Cell Envelope Biosynthesis in an organism or community that the file does not name
Subsystem of SRR9220794.asm1 (Gibbons-Lab/2021_microbiome_course_data), a genome-scale metabolic model of an organism or community that the file does not name. It holds 53 reactions and 40 genes.
The model file names no subsystems; reactions are grouped by the subsystem or pathway that their identifiers have in BiGG, VMH, KEGG or MetaCyc, so a group may be only a fragment of its pathway.

1. 3-hydroxyacyl-[acyl-carrier-protein] dehydratase (n-C8:0), EC 2.3.1.-, 2.3.1.85, 2.3.1.86, 4.2.1.58, 4.2.1.59, 4.2.1.61
   (R)-3-Hydroxyoctanoyl-[acyl-carrier protein] → H2O + Trans-Oct-2-enoyl-[acyl-carrier protein]  (cytosol)
   Genes: k141_245_172 or k141_30_46

2. Enoyl-[acyl-carrier-protein] reductase (NADH) (n-C8:0), EC 2.3.1.-
   H+ + NADH + Trans-Oct-2-enoyl-[acyl-carrier protein] → NAD+ + Octanoyl-ACP (n-C8:0ACP)  (cytosol)
   Genes: k141_280_35

3. Fatty-acyl-ACP hydrolase, EC 3.1.2.21
   H2O + Octanoyl-ACP (n-C8:0ACP) → Acyl carrier protein + H+ + Octanoate (n-C8:0)  (cytosol)
   Genes: k141_266_11

4. Acyl-[acyl-carrier-protein] synthetase  (n-C14:1), EC 6.2.1.20
   Acyl carrier protein + ATP + Tetradecenoate (n-C14:1) → AMP + Diphosphate + Cis-tetradec-7-enoyl-[acyl-carrier protein] (n-C14:1)  (cytosol)
   Genes: k141_287_37 or (k141_245_51 and k141_287_37)

5. Fatty-acyl-ACP hydrolase, EC 3.1.2.14
   H2O + Cis-tetradec-7-enoyl-[acyl-carrier protein] (n-C14:1) → Acyl carrier protein + H+ + Tetradecenoate (n-C14:1)  (cytosol)
   Genes: k141_18_22 or k141_266_11

6. Acyl-[acyl-carrier-protein] synthetase  (n-C16:1)
   Acyl carrier protein + ATP + Hexadecenoate (n-C16:1) → AMP + Cis-hexadec-9-enoyl-[acyl-carrier protein] (n-C16:1) + Diphosphate  (cytosol)
   Genes: k141_287_37 or (k141_245_51 and k141_287_37)

7. Fatty-acyl-ACP hydrolase, EC 3.1.2.14
   H2O + Cis-hexadec-9-enoyl-[acyl-carrier protein] (n-C16:1) → Acyl carrier protein + H+ + Hexadecenoate (n-C16:1)  (cytosol)
   Genes: k141_18_22 or k141_266_11

8. Acyl-[acyl-carrier-protein] synthetase  (n-C12:0), EC 6.2.1.
   Acyl carrier protein + ATP + Dodecanoate (n-C12:0) → AMP + Dodecanoyl-ACP (n-C12:0ACP) + Diphosphate  (cytosol)
   Genes: k141_287_37 or (k141_245_51 and k141_287_37)

9. Fatty-acyl-ACP hydrolase, EC 3.1.2.21
   Dodecanoyl-ACP (n-C12:0ACP) + H2O → Acyl carrier protein + Dodecanoate (n-C12:0) + H+  (cytosol)
   Genes: k141_18_22 or k141_266_11

10. Acyl-[acyl-carrier-protein] synthetase  (n-C8:0), EC 6.2.1.
   Acyl carrier protein + ATP + Octanoate (n-C8:0) → AMP + Octanoyl-ACP (n-C8:0ACP) + Diphosphate  (cytosol)
   Genes: k141_287_37 or (k141_245_51 and k141_287_37)

11. Enoyl-[acyl-carrier-protein] reductase (NADPH) (n-C8:0), EC 2.3.1.86
   H+ + NADPH + Trans-Oct-2-enoyl-[acyl-carrier protein] → NADP+ + Octanoyl-ACP (n-C8:0ACP)  (cytosol)
   Genes: k141_280_35

12. D-alanine-D-alanine ligase (reversible), EC 6.3.2.4
   2 D-Alanine + ATP ⇌ ADP + D-Alanyl-D-alanine + H+ + Phosphate  (cytosol)
   Genes: k141_257_33 or k141_311_20

13. UDP-N-acetylmuramoyl-L-alanyl-D-glutamyl-meso-2,6-diaminopimeloyl-D-alanyl-D-alanine synthetase, EC 6.3.2.10
   D-Alanyl-D-alanine + ATP + UDP-N-acetylmuramoyl-L-alanyl-D-gamma-glutamyl-meso-2,6-diaminopimelate → ADP + H+ + Phosphate + UDP-N-acetylmuramoyl-L-alanyl-D-glutamyl-meso-2,6-diaminopimeloyl-D-alanyl-D-alanine  (cytosol)
   Genes: k141_311_26

14. Phospho-N-acetylmuramoyl-pentapeptide-transferase (meso-2,6-diaminopimelate), EC 2.7.8.13
   Undecaprenyl phosphate + UDP-N-acetylmuramoyl-L-alanyl-D-glutamyl-meso-2,6-diaminopimeloyl-D-alanyl-D-alanine → Undecaprenyl-diphospho-N-acetylmuramoyl-L-alanyl-D-glutamyl-meso-2,6-diaminopimeloyl-D-alanyl-D-alanine + UMP  (cytosol)
   Genes: k141_311_25

15. UDP-N-acetylglucosamine-N-acetylmuramyl-(pentapeptide)pyrophosphoryl-undecaprenol N-acetylglucosamine transferase, EC 2.4.1.227
   UDP-N-acetyl-D-glucosamine + Undecaprenyl-diphospho-N-acetylmuramoyl-L-alanyl-D-glutamyl-meso-2,6-diaminopimeloyl-D-alanyl-D-alanine → H+ + Undecaprenyl-diphospho-N-acetylmuramoyl-(N-acetylglucosamine)-L-ala-D-glu-meso-2,6-diaminopimeloyl-D-ala-D-ala + UDP  (cytosol)
   Genes: k141_311_22

16. Ethanolamine ammonia-lyase, EC 4.3.1.7
   Ethanolamine → Acetaldehyde + Ammonium  (cytosol)
   Genes: k141_281_38 or (k141_281_37 and k141_281_38)

17. Fatty-acid-CoA ligase (decanoate transport via vectoral Co-A coupling)
   ATP [cytosol] + CoA [cytosol] + Decanoate (n-C10:0) [periplasm] + H+ [periplasm] → AMP [cytosol] + Decanoyl-CoA (n-C10:0CoA) [cytosol] + H+ [cytosol] + Diphosphate [cytosol]
   Genes: k141_132_76 or k141_61_112 or k141_61_6

18. Fatty-acid-CoA thioesterase (decanoate), EC 3.1.2.2
   Decanoyl-CoA (n-C10:0CoA) + H2O → CoA + Decanoate (n-C10:0) + H+  (cytosol)
   Genes: k141_260_9

19. Fatty-acid-CoA ligase (dodecanoate transport via vectoral Co-A coupling)
   ATP [cytosol] + CoA [cytosol] + Dodecanoate (n-C12:0) [periplasm] + H+ [periplasm] → AMP [cytosol] + Dodecanoyl-CoA (n-C12:0CoA) [cytosol] + H+ [cytosol] + Diphosphate [cytosol]
   Genes: k141_132_76 or k141_61_112 or k141_61_6

20. Fatty-acid-CoA thioesterase (dodecanoate), EC 3.1.2.2
   Dodecanoyl-CoA (n-C12:0CoA) + H2O → CoA + Dodecanoate (n-C12:0) + H+  (cytosol)
   Genes: k141_260_9

21. Fatty-acid-CoA ligase (tetradecanoate transport via vectoral Co-A coupling)
   ATP [cytosol] + CoA [cytosol] + H+ [periplasm] + Tetradecanoate (n-C14:0) [periplasm] → AMP [cytosol] + H+ [cytosol] + Diphosphate [cytosol] + Tetradecanoyl-CoA (n-C14:0CoA) [cytosol]
   Genes: k141_132_76 or k141_61_112 or k141_61_6

22. Fatty-acid-CoA thioesterase (tetradecanoate), EC 3.1.2.2
   H2O + Tetradecanoyl-CoA (n-C14:0CoA) → CoA + H+ + Tetradecanoate (n-C14:0)  (cytosol)
   Genes: k141_260_9

23. Fatty-acid-CoA ligase (tetradecenoate transport via vectoral Co-A coupling)
   ATP [cytosol] + CoA [cytosol] + H+ [periplasm] + Tetradecenoate (n-C14:1) [periplasm] → AMP [cytosol] + H+ [cytosol] + Diphosphate [cytosol] + Tetradecenoyl-CoA (n-C14:1CoA) [cytosol]
   Genes: k141_132_76 or k141_61_112 or k141_61_6

24. Fatty-acid-CoA thioesterase (tetradecenoate)
   H2O + Tetradecenoyl-CoA (n-C14:1CoA) → CoA + H+ + Tetradecenoate (n-C14:1)  (cytosol)
   Genes: k141_260_9

25. Fatty-acid-CoA ligase (hexadecanoate transport via vectoral Co-A coupling)
   ATP [cytosol] + CoA [cytosol] + H+ [periplasm] + Hexadecanoate (n-C16:0) [periplasm] → AMP [cytosol] + H+ [cytosol] + Palmitoyl-CoA (n-C16:0CoA) [cytosol] + Diphosphate [cytosol]
   Genes: k141_132_76 or k141_61_112 or k141_61_6

26. Fatty-acid-CoA thioesterase (hexadecanoate), EC 3.1.2.2, 3.1.2.22
   H2O + Palmitoyl-CoA (n-C16:0CoA) → CoA + H+ + Hexadecanoate (n-C16:0)  (cytosol)
   Genes: k141_260_9

27. Fatty-acid-CoA ligase (hexadecenoate transport via vectoral Co-A coupling)
   ATP [cytosol] + CoA [cytosol] + H+ [periplasm] + Hexadecenoate (n-C16:1) [periplasm] → AMP [cytosol] + H+ [cytosol] + Hexadecenoyl-CoA (n-C16:1CoA) [cytosol] + Diphosphate [cytosol]
   Genes: k141_132_76 or k141_61_112 or k141_61_6

28. Fatty-acid-CoA thioesterase (hexadecenoate)
   H2O + Hexadecenoyl-CoA (n-C16:1CoA) → CoA + H+ + Hexadecenoate (n-C16:1)  (cytosol)
   Genes: k141_260_9

29. Fatty-acid-CoA ligase (octadecanoate transport via vectoral Co-A coupling)
   ATP [cytosol] + CoA [cytosol] + H+ [periplasm] + Octadecanoate (n-C18:0) [periplasm] → AMP [cytosol] + H+ [cytosol] + Diphosphate [cytosol] + Stearoyl-CoA (n-C18:0CoA) [cytosol]
   Genes: k141_132_76 or k141_61_112 or k141_61_6

30. Fatty-acid-CoA thioesterase (octadecanoate), EC 3.1.2.2
   H2O + Stearoyl-CoA (n-C18:0CoA) → CoA + H+ + Octadecanoate (n-C18:0)  (cytosol)
   Genes: k141_260_9

31. Fatty-acid-CoA ligase (octadecenoate transport via vectoral Co-A coupling)
   ATP [cytosol] + CoA [cytosol] + H+ [periplasm] + Octadecenoate (n-C18:1) [periplasm] → AMP [cytosol] + H+ [cytosol] + Octadecenoyl-CoA (n-C18:1CoA) [cytosol] + Diphosphate [cytosol]
   Genes: k141_132_76 or k141_61_112 or k141_61_6

32. Fatty-acid-CoA thioesterase (octadecenoate)
   H2O + Octadecenoyl-CoA (n-C18:1CoA) → CoA + H+ + Octadecenoate (n-C18:1)  (cytosol)
   Genes: k141_260_9

33. Fatty-acid-CoA ligase (hexanoate transport via vectoral Co-A coupling)
   ATP [cytosol] + CoA [cytosol] + H+ [periplasm] + Hexanoate (n-C6:0) [periplasm] → AMP [cytosol] + H+ [cytosol] + Hexanoyl-CoA (n-C6:0CoA) [cytosol] + Diphosphate [cytosol]
   Genes: k141_132_76 or k141_61_112 or k141_61_6

34. Fatty-acid-CoA thioesterase (hexanoate)
   H2O + Hexanoyl-CoA (n-C6:0CoA) → CoA + H+ + Hexanoate (n-C6:0)  (cytosol)
   Genes: k141_260_9

35. Fatty-acid-CoA ligase (octanoate transport via vectoral Co-A coupling)
   ATP [cytosol] + CoA [cytosol] + H+ [periplasm] + Octanoate (n-C8:0) [periplasm] → AMP [cytosol] + H+ [cytosol] + Octanoyl-CoA (n-C8:0CoA) [cytosol] + Diphosphate [cytosol]
   Genes: k141_132_76 or k141_61_112 or k141_61_6

36. Fatty-acid-CoA thioesterase (octanoate)
   H2O + Octanoyl-CoA (n-C8:0CoA) → CoA + H+ + Octanoate (n-C8:0)  (cytosol)
   Genes: k141_260_9

37. Glucosamine-1-phosphate N-acetyltransferase, EC 2.3.1.157, 2.3.1.4
   Acetyl-CoA + D-Glucosamine 1-phosphate → N-Acetyl-D-glucosamine 1-phosphate + CoA + H+  (cytosol)
   Genes: k141_23_17

38. UDP-N-acetylglucosamine diphosphorylase, EC 2.7.7.23
   N-Acetyl-D-glucosamine 1-phosphate + H+ + UTP → Diphosphate + UDP-N-acetyl-D-glucosamine  (cytosol)
   Genes: k141_23_17

39. UDP-N-acetylglucosamine 1-carboxyvinyltransferase, EC 2.5.1.7
   Phosphoenolpyruvate + UDP-N-acetyl-D-glucosamine → Phosphate + UDP-N-acetyl-3-O-(1-carboxyvinyl)-D-glucosamine  (cytosol)
   Genes: k141_73_34

40. UDP-N-acetylenolpyruvoylglucosamine reductase, EC 1.3.1.98
   H+ + NADPH + UDP-N-acetyl-3-O-(1-carboxyvinyl)-D-glucosamine → NADP+ + UDP-N-acetylmuramate  (cytosol)
   Genes: k141_12_1 or k141_49_46

41. UDP-N-acetylmuramoyl-L-alanine synthetase, EC 6.3.2.8
   L-Alanine + ATP + UDP-N-acetylmuramate → ADP + H+ + Phosphate + UDP-N-acetylmuramoyl-L-alanine  (cytosol)
   Genes: k141_242_19 or k141_311_21

42. UDP-N-acetylmuramoyl-L-alanyl-D-glutamate synthetase, EC 6.3.2.9
   ATP + D-Glutamate + UDP-N-acetylmuramoyl-L-alanine → ADP + H+ + Phosphate + UDP-N-acetylmuramoyl-L-alanyl-D-glutamate  (cytosol)
   Genes: k141_311_24

43. UDP-N-acetylmuramoyl-L-alanyl-D-glutamyl-meso-2,6-diaminopimelate synthetase, EC 6.3.2.13
   Meso-2,6-Diaminoheptanedioate + ATP + UDP-N-acetylmuramoyl-L-alanyl-D-glutamate → ADP + H+ + Phosphate + UDP-N-acetylmuramoyl-L-alanyl-D-gamma-glutamyl-meso-2,6-diaminopimelate  (cytosol)
   Genes: k141_311_27

44. UTP-glucose-1-phosphate uridylyltransferase (irreversible), EC 2.7.7.64, 2.7.7.9
   D-Glucose 1-phosphate + H+ + UTP → Diphosphate + UDPglucose  (cytosol)
   Genes: k141_198_54 or k141_79_3 or (k141_198_51 and k141_79_3)

45. Glutamine-fructose-6-phosphate transaminase, EC 2.6.1.16
   D-Fructose 6-phosphate + L-Glutamine → D-Glucosamine 6-phosphate + L-Glutamate  (cytosol)
   Genes: k141_23_18

46. Phosphoglucosamine mutase, EC 5.4.2.10
   D-Glucosamine 1-phosphate ⇌ D-Glucosamine 6-phosphate  (cytosol)
   Genes: k141_73_47

47. Glutamate racemase, EC 5.1.1.3
   D-Glutamate ⇌ L-Glutamate  (cytosol)
   Genes: k141_4_74

48. Myo-inositol 1-phosphatase, EC 3.1.3.25
   H2O + 1D-myo-Inositol 1-phosphate → Myo-Inositol + Phosphate  (cytosol)
   Genes: k141_22_18 or k141_296_12

49. Undecaprenyl-diphosphatase
   H2O + Undecaprenyl diphosphate → H+ + Phosphate + Undecaprenyl phosphate  (cytosol)
   Genes: k141_280_24 or k141_305_97 or k141_62_22

50. Undecaprenyl-diphosphatase (periplasm)
   H2O + Undecaprenyl diphosphate → H+ + Phosphate + Undecaprenyl phosphate  (extracellular space)
   Genes: k141_62_22

51. GDP-mannose mannosyl hydrolase
   GDP-D-mannose + H2O → GDP + H+ + D-Mannose  (cytosol)
   Genes: k141_198_42

52. GDP-mannose phyrophosphatase, EC 3.6.1.-, 3.6.1.21
   GDP-D-mannose + H2O → GMP + 2 H+ + D-Mannose 1-phosphate  (cytosol)
   Genes: k141_145_8

53. Mannose-1-phosphate guanylyltransferase (GDP), EC 2.7.7.22
   GDP + H+ + D-Mannose 1-phosphate → GDP-D-mannose + Phosphate  (cytosol)
   Genes: k141_198_44 or k141_198_54

Genes: k141_245_172, k141_30_46, k141_287_37, k141_245_51, k141_257_33, k141_311_20, k141_280_35, k141_281_38, k141_281_37, k141_18_22, k141_266_11, k141_260_9, k141_132_76, k141_61_112, k141_61_6, k141_23_17, k141_198_54, k141_79_3, k141_198_51, k141_198_42, k141_145_8, k141_23_18, k141_4_74, k141_198_44, k141_22_18, k141_296_12, k141_311_25, k141_73_47, k141_311_27, k141_73_34, k141_311_22, k141_311_24, k141_242_19, k141_311_21, k141_12_1, k141_49_46, k141_280_24, k141_305_97, k141_62_22, k141_311_26